AGORA2 Salmonella enterica subsp enterica serovar Enteritidis str PT23: Miscellaneous
Organism: Salmonella enterica subsp enterica serovar Enteritidis str PT23
16 reactions and 31 genes.

1. ADP:alpha-D-aldose-1-phosphate adenylyltransferase (AAPAT)
   ADP + beta-L-Aldose 1-phosphate ⇌ ADP-aldose + phosphate  (cytosol)
   Genes: WP_001092251.1

2. Amide hydrolase (AMDH)
   Amide + H2O ⇌ R total + Ammonium  (cytosol)
   Genes: SEE23_RS45015 or WP_000800208.1

3. cyclic 2,3-diphosphoglycerate synthase (CSDPGS)
   2,3-bisphosphonato-D-glycerate(5-) + ATP + H+ ⇌ ADP + Cyclic 2,3-bisphospho-D-glycerate + phosphate  (cytosol)
   Genes: SEE23_RS29490 or WP_001219253.1

4. D-Glyceraldehyde 3-phosphate phosphatase (GLYALDPP)
   L-arginine + Glyceraldehyde 3-phosphate ⇌ H+ + L-N2-(2-Carboxyethyl)arginine + phosphate  (cytosol)
   Genes: SEE23_RS27840 or WP_000357287.1

5. Carboxylic Acid Dissociation (H2CO3D), EC 4.2.1.1
   CO2 + H2O ⇌ H+ + Bicarbonate  (cytosol)
   Genes: (SEE23_RS35100 or SEE23_RS45300 or WP_001541566.1) or WP_000651591.1

6. Peptidylproline Cis-Trans-Isomerase (HMR_9492), EC 5.2.1.8
   Peptidylproline-(Omega=0) ⇌ Peptidylproline-(Omega=180)  (cytosol)
   Genes: WP_000969434.1 or WP_000861341.1

7. Aminoacyl-tRNA Aminoacylhydrolase (HMR_9522), EC 3.1.1.29
   N-Substituted-Aminoacyl-tRNA + H2O → N-Substituted-Amino-Acid + tRNA  (cytosol)
   Genes: SEE23_RS32455

8. 2-Oxo-acid carboxy-lyase (OACL)
   2-Oxocarboxylate + H+ ⇌ Aldehyde + CO2  (cytosol)
   Genes: SEE23_RS46790

9. primary_alcohol:NAD+ oxidoreductase (POHNADOR)
   Primary alcohol + NAD+ ⇌ Aldehyde + H+ + NADH  (cytosol)
   Genes: WP_000645184.1 or SEE23_RS40390 or SEE23_RS40120 or SEE23_RS32960 or WP_000152558.1 or WP_000864924.1

10. alcohol:NAD+ oxidoreductase (OHNADOR)
   2-Hydroxymethylnaphthalene + NAD+ ⇌ 2-Naphthaldehyde + H+ + NADH  (cytosol)
   Genes: WP_000645184.1 or WP_000864924.1 or WP_000152558.1 or SEE23_RS40390 or SEE23_RS40120 or SEE23_RS32960

11. alcohol:NAD+ oxidoreductase (OHOR)
   1-Hydroxymethylnaphthalene + NAD+ ⇌ 1-Naphthaldehyde + H+ + NADH  (cytosol)
   Genes: SEE23_RS40390 or SEE23_RS32960 or SEE23_RS40120 or WP_000864924.1 or WP_000152558.1 or WP_000645184.1

12. Orthophosphoric-monoester phosphohydrolase (alkaline optimum) (OPMEPH)
   H2O + Phosphate monoester ⇌ H+ + alcohol + phosphate  (cytosol)
   Genes: WP_000217902.1 or WP_000985570.1

13. NAD+:peptide-diphthamide N-(ADP-D-ribosyl)transferase (PDT)
   NAD+ + Peptide diphthamide ⇌ H+ + Nicotinamide + Peptide N-(ADP-D-ribosyl)diphthamide  (cytosol)
   Genes: SEE23_RS28700 or WP_000477838.1

14. [Acetyl-CoA carboxylase] phosphate phosphohydrolase (PPH)
   [Acetyl-CoA carboxylase] phosphate + H2O ⇌ [Acetyl-CoA carboxylase] + H+ + phosphate  (cytosol)
   Genes: WP_000482226.1

15. Peroxidase (Multiple Substrates) (PRDX), EC 1.11.1.21, 1.11.1.6, 1.11.1.7
   Hydrogen peroxide + methanol → formaldehyde + 2 H2O  (cytosol)
   Genes: (WP_000019109.1 or SEE23_RS44950 or SEE23_RS38415 or WP_000488349.1) or (WP_000244731.1 or SEE23_RS44950)

16. Secondary_alcohol:NAD+ oxidoreductase (SOHOR)
   Secondary alcohol + NAD+ ⇌ H+ + Ketone + NADH  (cytosol)
   Genes: WP_000645184.1 or SEE23_RS32960 or SEE23_RS40390 or SEE23_RS40120 or WP_000864924.1 or WP_000152558.1